# Cardiolipin Biosynthesis CL(8:0/a-17:0/i-18:0/i-24:0) (SMP0418554)

Organism: Mus musculus
Category: Metabolite Pathway / Metabolic

## Description
Cardiolipin (CL) is an important component of the inner mitochondrial membrane where it constitutes about 20% of the total lipid composition. It is essential for the optimal function of numerous enzymes that are involved in mitochondrial energy metabolism (Wikipedia). Cardiolipin biosynthesis occurs mainly in the mitochondria, but there also exists an alternative synthesis route for CDP-diacylglycerol that takes place in the endoplasmic reticulum. This second route may supplement this pathway. All membrane-localized enzymes are coloured dark green in the image. First, dihydroxyacetone phosphate (or glycerone phosphate) from glycolysis is used by the cytosolic enzyme glycerol-3-phosphate dehydrogenase [NAD(+)] to synthesize sn-glycerol 3-phosphate. Second, the mitochondrial outer membrane enzyme glycerol-3-phosphate acyltransferase esterifies an acyl-group to the sn-1 position of sn-glycerol 3-phosphate to form 1-acyl-sn-glycerol 3-phosphate (lysophosphatidic acid or LPA). Third, the enzyme 1-acyl-sn-glycerol-3-phosphate acyltransferase converts LPA into phosphatidic acid (PA or 1,2-diacyl-sn-glycerol 3-phosphate) by esterifying an acyl-group to the sn-2 position of the glycerol backbone. PA is then transferred to the inner mitochondrial membrane to continue cardiolipin synthesis. Fourth, magnesium-dependent phosphatidate cytidylyltransferase catalyzes the conversion of PA into CDP-diacylglycerol. Fifth, CDP-diacylglycerol--glycerol-3-phosphate 3-phosphatidyltransferase synthesizes phosphatidylglycerophosphate (PGP). Sixth, phosphatidylglycerophosphatase and protein-tyrosine phosphatase dephosphorylates PGP to form phosphatidylglycerol (PG). Last, cardiolipin synthase catalyzes the synthesis of cardiolipin by transferring a phosphatidyl group from a second CDP-diacylglycerol to PG. It requires a divalent metal cation cofactor.

## Proteins
Glycerol-3-phosphate dehydrogenase [NAD(+)], cytoplasmic (Gpd1, P13707); Glycerol-3-phosphate dehydrogenase [NAD(+)], cytoplasmic (Gpd1, Q5DTS5); 1-Acyl-sn-glycerol-3-phosphate acyltransferase epsilon (Agpat5, Q9D1E8); 1-acyl-sn-glycerol-3-phosphate acyltransferase epsilon (Agpat5, Q8CGN6); Phosphatidate cytidylyltransferase 2 (Cds2, Q99L43); Phosphatidate cytidylyltransferase 2 (Cds2, Q6NSU1); CDP-diacylglycerol--glycerol-3-phosphate 3-phosphatidyltransferase, mitochondrial (Pgs1, Q8BHF7); CDP-diacylglycerol--glycerol-3-phosphate 3-phosphatidyltransferase, mitochondrial (Pgs1, Q8R4R7); Phosphatidylglycerophosphatase and protein-tyrosine phosphatase 1 (Ptpmt1, Q66GT5); Phosphatidylglycerophosphatase and protein-tyrosine phosphatase 1 (Ptpmt1, Q9D622); Glycerol-3-phosphate acyltransferase; Cardiolipin synthase

## Genes in the diagram
Gpam, Crls1

## Metabolites
Anteisoheptadecanoyl-CoA; CDP-DG(i-18:0/i-24:0); Coenzyme A; Cytidine monophosphate; Cytidine triphosphate; Dihydroxyacetone phosphate; Glycerol 3-phosphate; Hydrogen Ion; LysoPA(8:0/0:0); NAD; NADH; Octanoyl-CoA; PA(8:0/a-17:0); PG(16:0/16:0); Phosphate; Pyrophosphate; Water

## Reactions among these elements
1. Dihydroxyacetone phosphate + NADH => Glycerol 3-phosphate + NAD; catalysed by Glycerol-3-phosphate dehydrogenase [NAD(+)], cytoplasmic (Gpd1)
2. Octanoyl-CoA + Glycerol 3-phosphate => Coenzyme A + LysoPA(8:0/0:0); catalysed by Glycerol-3-phosphate acyltransferase (Gpam)
3. LysoPA(8:0/0:0) + Anteisoheptadecanoyl-CoA => Coenzyme A + PA(8:0/a-17:0); catalysed by 1-Acyl-sn-glycerol-3-phosphate acyltransferase epsilon

## References
PMID 3027100, PMID 3755721, PMID 3015943, PMID 1721057, PMID 16682971, PMID 16141072